Fatty acid oxidation in Escherichia coli 10 0869
Subsystem of AGORA2 Escherichia coli 10 0869, a genome-scale metabolic model of Escherichia coli 10 0869, version 2.01. It holds 21 reactions and 22 genes.

1. acetyl-CoA C-acyltransferase (butanoyl-CoA) (r), EC 2.3.1.16
   Acetyl-CoA + Butanoyl-CoA ⇌ 3-Oxohexanoyl-CoA + CoA  (cytosol)
   Genes: (BC20_RS03250 or BC20_RS10560) or (WP_000656027.1 or BC20_RS10560 or BC20_RS03250 or BC20_RS08240)
   MetaNetX MNXR343

2. acetyl-CoA C-acyltransferase (hexanoyl-CoA) (r), EC 2.3.1.16
   Acetyl-CoA + Hexanoyl-CoA (n-C6:0CoA) ⇌ 3-Oxooctanoyl-CoA + CoA  (cytosol)
   Genes: BC20_RS03250 or BC20_RS10560
   MetaNetX MNXR344

3. acetyl-CoA C-acyltransferase (octanoyl-CoA) (r), EC 2.3.1.16
   Acetyl-CoA + Octanoyl-CoA (n-C8:0CoA) ⇌ 3-Oxodecanoyl-CoA + CoA  (cytosol)
   Genes: BC20_RS03250 or BC20_RS10560
   MetaNetX MNXR345

4. acetyl-CoA C-acyltransferase (decanoyl-CoA) (r), EC 2.3.1.16
   Acetyl-CoA + Decanoyl-CoA (n-C10:0CoA) ⇌ 3-Oxododecanoyl-CoA + CoA  (cytosol)
   Genes: BC20_RS10560 or BC20_RS03250
   MetaNetX MNXR346

5. acetyl-CoA C-acyltransferase (dodecanoyl-CoA) (r), EC 2.3.1.16
   Acetyl-CoA + Dodecanoyl-CoA (n-C12:0CoA) ⇌ 3-Oxotetradecanoyl-CoA + CoA  (cytosol)
   Genes: BC20_RS03250 or BC20_RS10560
   MetaNetX MNXR347

6. acetyl-CoA C-acyltransferase (tetradecanoyl-CoA) (r), EC 2.3.1.16
   Acetyl-CoA + Tetradecanoyl-CoA (n-C14:0CoA) ⇌ 3-oxopalmitoyl-CoA(4-) + CoA  (cytosol)
   Genes: BC20_RS10560 or BC20_RS03250
   MetaNetX MNXR348

7. O-Acylcarnitine acylhydrolase
   H2O + O-Acylcarnitine ⇌ R total + L-Carnitine + H+  (cytosol)
   Genes: BC20_RS20835 or WP_000815433.1

8. crotonobetainyl-CoA: carnitine CoA transferase, EC 2.8.3.21
   L-Carnitine + crotonobetainyl-CoA ⇌ L-Carnitinyl-CoA + crotonobetaine  (cytosol)
   Genes: BC20_RS00405
   MetaNetX MNXR94174

9. Butyrobetainyl-CoA conversion to crotonobetainyl-CoA
   gamma-butyrobetainyl-CoA + NAD+ ⇌ crotonobetainyl-CoA + H+ + NADH  (cytosol)

10. Acylcoa Hydrolase, Cis, Cis-11, 14-Eicosadienoyl Coenzyme A
   cis,cis-11,14-eicosadienoyl-CoA + H2O → CoA + Cis,Cis-11,14-Eicosadienoic Acid + H+  (cytosol)
   Genes: BC20_RS22745 or BC20_RS11440 or WP_000419031.1

11. (13Z,16Z)-Docosadi-13,16-enoyl-CoA hydrolase
   (13Z,16Z)-Docosadi-13,16-enoyl-CoA + H2O ⇌ CoA + 13,16-Docosadienoic acid + 2 H+  (cytosol)
   Genes: BC20_RS22745 or BC20_RS11440 or WP_000419031.1

12. fatty-acyl-ACP hydrolase, EC 3.1.2.21
   H2O + Octanoyl-ACP (n-C8:0ACP) → acyl carrier protein + H+ + octanoate (n-C8:0)  (cytosol)
   Genes: BC20_RS22745 or BC20_RS11440 or WP_000419031.1
   MetaNetX MNXR82687

13. Acetyl Coenzyme A Acp Transacylase, EC 2.3.1.38
   acyl carrier protein + Acetyl-CoA ⇌ Acetyl-ACP + CoA  (cytosol)
   Genes: (BC20_RS18280 or BC20_RS18995) and BC20_RS18300
   MetaNetX MNXR35617

14. fatty-acyl-ACP hydrolase
   Decanoyl-ACP (n-C10:0ACP) + H2O ⇌ acyl carrier protein + caprate + H+  (cytosol)
   Genes: WP_000419031.1 or BC20_RS11440 or BC20_RS22745

15. Malonyl Coenzyme A-Acp Transacylase, EC 2.3.1.85
   acyl carrier protein + Malonyl-CoA ⇌ CoA + Malonyl-[acyl-carrier protein]  (cytosol)
   Genes: BC20_RS18295 or BC20_RS18990 or BC20_RS29030
   MetaNetX MNXR35619

16. (3S)-3-Hydroxyacyl-CoA:NAD+ oxidoreductase
   (S)-3-Hydroxyacyl-CoA + NAD+ ⇌ 3-Oxoacyl-CoA + H+ + NADH  (cytosol)
   Genes: BC20_RS10565 or BC20_RS03245

17. Palmitoyl Coenzyme A Hydrolase, EC 3.1.2.2
   clupanodonyl CoA + H2O → clupanodonic acid + CoA + H+  (cytosol)
   Genes: BC20_RS11440 or WP_000419031.1 or BC20_RS22745

18. Palmitoyl Coenzyme A Hydrolase, EC 3.1.2.2
   11Z,14Z,17Z-Eicosatrienoyl Coenzyme A + H2O → 11,14,17-Eicosatrienoic acid + CoA + H+  (cytosol)
   Genes: BC20_RS11440 or WP_000419031.1 or BC20_RS22745

19. Palmitoyl Coenzyme A Hydrolase, EC 3.1.2.2
   adrenyl coenzyme A + H2O → adrenic acid + CoA + H+  (cytosol)
   Genes: BC20_RS22745 or BC20_RS11440 or WP_000419031.1

20. Palmitoyl-CoA:retinol O-acyltransferase
   O2 + Palmitoyl-CoA (n-C16:0CoA) + All-trans-Retinol → Retinyl Palmitate + CoA + H2O  (cytosol)
   Genes: WP_000086716.1 or WP_000582946.1 or BC20_RS10770

21. (5-Glutamyl)-Peptide:Amino-Acid 5-Glutamyltransferase Arachidonic Acid Metabolism, EC 3.4.19.14
   H2O + leukotriene C4(2-) ⇌ L-glutamate + Leukotriene D4  (cytosol)
   Genes: WP_000568414.1
   MetaNetX MNXR100134

Genes: BC20_RS03250, BC20_RS10560, WP_000656027.1, BC20_RS08240, BC20_RS20835, WP_000815433.1, BC20_RS18280, BC20_RS18995, BC20_RS18300, BC20_RS22745, BC20_RS11440, WP_000419031.1, BC20_RS00405, BC20_RS10565, BC20_RS03245, BC20_RS18295, BC20_RS18990, BC20_RS29030, WP_000086716.1, WP_000582946.1, BC20_RS10770, WP_000568414.1